One subsystem of AGORA2 Actinomyces naeslundii str Howell 279, a genome-scale metabolic model of Actinomyces naeslundii str Howell 279, version 2.01: 8 reactions and 9 genes.

1. Erythrose 4-phosphate dehydrogenase, EC 1.2.1.72
   D-Erythrose 4-phosphate + Water + Nicotinamide adenine dinucleotide ⇌ 4-Phospho-D-erythronate + 2 proton + Nicotinamide adenine dinucleotide - reduced  (cytosol)
   Genes: 1115803.3.2216.peg or 1115803.3.2302.peg
   MetaNetX MNXR1822

2. Erythronate 4-phosphate (4per) dehydrogenase, EC 1.1.1.290
   4-Phospho-D-erythronate + Nicotinamide adenine dinucleotide ⇌ proton + Nicotinamide adenine dinucleotide - reduced + 2-Oxo-3-hydroxy-4-phosphobutanoate  (cytosol)
   Genes: 1115803.3.1759_4.peg
   MetaNetX MNXR4160

3. O-Phospho-4-hydroxy-L-threonine:2-oxoglutarate aminotransferase, EC 2.6.1.52
   L-glutamate + 2-Oxo-3-hydroxy-4-phosphobutanoate ⇌ 2-Oxoglutarate + O-Phospho-4-hydroxy-L-threonine  (cytosol)
   Genes: 1115803.3.1758.peg
   MetaNetX MNXR32039

4. 4-Hydroxy-L-threonine synthase, EC 4.2.3.1
   Water + O-Phospho-4-hydroxy-L-threonine → 4-Hydroxy-L-threonine + hydrogenphosphate  (cytosol)
   Genes: g.24325.CDS.1326
   MetaNetX MNXR239

5. Pyridoxine biosynthesis glutamine amidotransferase, EC 2.4.2.-
   Glyceraldehyde 3-phosphate + L-glutamine + D-ribulose 5-phosphate(2-) → L-glutamate + 3 Water + proton + hydrogenphosphate + Pyridoxal 5-phosphate  (cytosol)
   Genes: g.24325.CDS.2225 or g.24325.CDS.2428
   MetaNetX MNXR79873

6. Pyridoxamine Kinase, EC 2.7.1.35
   ATP + Pyridoxamine → ADP + proton + Pyridoxamine 5-phosphate  (cytosol)
   Genes: g.24325.CDS.1205
   Rhea 25107; KEGG R02493; MetaNetX MNXR103357

7. Pyridoxal Kinase, EC 2.7.1.35
   ATP + Pyridoxal → ADP + proton + Pyridoxal 5-phosphate  (cytosol)
   Genes: 1115803.3.1691_12.peg
   Rhea 10227; KEGG R00174; MetaNetX MNXR103361

8. Pyridoxine Kinase, EC 2.7.1.35
   ATP + Pyridoxine → ADP + proton + Pyridoxine 5-phosphate  (cytosol)
   Genes: g.24325.CDS.1205
   Rhea 25111; KEGG R01909; MetaNetX MNXR103362

Subsystem: Vitamin B6 metabolism